AGORA 1.03 Porphyromonas uenonis DSM 23387: Thiamine metabolism
Organism: Porphyromonas uenonis DSM 23387
6 reactions and 6 genes.

reaction | equation | compartment | EC | gene rule | PMID
AHMMPS: 4-amino-5-hydroxymethyl-2-methylpyrimidine synthetase | 5-amino-1-(5-phospho-D-ribosyl)imidazole + Water => 4-Amino-5-hydroxymethyl-2-methylpyrimidine + glycolaldehyde + 0.5 O2 + hydrogenphosphate | cytosol | - | g.242244.CDS.1447 | -
THZPSN: thiazole phosphate synthesis | ATP + L-cysteine + 1-deoxy-D-xylulose 5-phosphate + L-tyrosine => 4-Hydroxy-benzyl alcohol + 4-Methyl-5-(2-phosphoethyl)-thiazole + L-alanine + AMP + carbon dioxide + Water + proton + Diphosphate | cytosol | - | unknown gene and g.242244.CDS.1133 and unknown genes and g.242244.CDS.1239 | -
TMPPP: thiamine-phosphate diphosphorylase | 2-Methyl-4-amino-5-hydroxymethylpyrimidine diphosphate + 4-Methyl-5-(2-phosphoethyl)-thiazole + proton => Diphosphate + Thiamin monophosphate | cytosol | 2.5.1.3 | g.242244.CDS.1468 | -
TMPK: thiamine-phosphate kinase | ATP + Thiamin monophosphate => ADP + Thiamine diphosphate | cytosol | 2.7.4.16 | g.242244.CDS.1698 | -
TMK: thiamine kinase | ATP + Thiamin => ADP + proton + Thiamin monophosphate | cytosol | 2.7.1.89 | - | -
TMN: thiaminase | Water + Thiamin => 4-Amino-5-hydroxymethyl-2-methylpyrimidine + 4-Methyl-5-(2-hydroxyethyl)-thiazole + proton | cytosol | 3.5.99.2 | g.242244.CDS.360 | -

Genes: g.242244.CDS.1447, g.242244.CDS.1133, g.242244.CDS.1239, g.242244.CDS.360, g.242244.CDS.1698, g.242244.CDS.1468